Path2Models BMID000000141125: Toluene degradation
Organism: Haliscomenobacter hydrossis (strain ATCC 27775 / DSM 1100 / LMG 10767 / O)
10 reactions and 8 genes.
The model assigns no subsystems; reactions are grouped by the KEGG pathway of their KEGG reaction, so a group may be only a fragment of its pathway. Arrows are two-way because the pipeline did not curate directions.

1. dienelactone hydrolase, EC 3.1.1.45
   H2O + 3-Chloro-2-methyldienelactone ⇌ H(+) + 3-chloro-2-methyl-maleylacetate  (intracellular)
   Genes: Halhy_0012 or Halhy_1364
   KEGG R09220

2. dienelactone hydrolase, EC 3.1.1.-, 3.1.1.45
   H2O + 2-chloro-5-methyl-dienelactone ⇌ H(+) + 2-chloro-5-methyl-maleylacetate  (intracellular)
   Genes: Halhy_0012 or Halhy_1364
   KEGG R09222

3. 4-Methylmuconolactone lyase (decyclizing), EC 5.5.1.1, 5.5.1.7
   H(+) + 3-methyl-cis,cis-muconate ⇌ 4-carboxylatomethyl-4-methylbut-2-en-1,4-olide(1-)  (intracellular)
   Genes: MetaCyc_GI21_609_MONOMER
   KEGG R05300

4. chloromuconate cycloisomerase, EC 5.5.1.7
   Cl(-) + 2-chloro-5-methyl-dienelactone ⇌ 3,5-dichloro-2-methyl-muconate  (intracellular)
   Genes: MetaCyc_GI21_609_MONOMER
   KEGG R09221

5. chloromuconate chloromuconate, EC 5.5.1.7
   H(+) + 3,5-dichloro-2-methyl-muconate ⇌ 3,5-dichloro-2-methyl-muconolactone  (intracellular)
   Genes: MetaCyc_GI21_609_MONOMER
   KEGG R09215

6. R09214, EC 1.13.11.-
   2 H(+) + 3,5-dichloro-2-methyl-muconate ⇌ dioxygen + 4,6-dichloro-3-methylcatechol  (intracellular)
   KEGG R09214

7. R09213, EC 1.3.1.-
   H(+) + NADH(2-) + 4,6-dichloro-3-methylcatechol ⇌ 2,4-dichlorotoluene dihydrodiol + NAD(+)  (intracellular)
   KEGG R09213

8. R09201, EC 1.14.12.-
   H(+) + NADH(2-) + dioxygen + 2,4-dichlorotoluene ⇌ 2,4-dichlorotoluene dihydrodiol + NAD(+)  (intracellular)
   KEGG R09201

9. R09226, EC 3.1.1.-, 3.1.1.24
   H2O + 4-methyl-3-oxoadipate-enol-lactone ⇌ H(+) + 4-methyl-3-oxoadipate  (intracellular)
   Genes: MetaCyc_GI21_5050_MONOMER or MetaCyc_GI21_5697_MONOMER
   KEGG R09226

10. R05599, EC 4.2.1.-
   H2O + (E)-2-benzylidenesuccinyl-CoA(5-) ⇌ 2-carboxymethyl-3-hydroxyphenylpropionyl-CoA  (intracellular)
   Genes: MetaCyc_GI21_469_MONOMER or MetaCyc_GI21_2444_MONOMER or MetaCyc_GI21_4161_MONOMER
   KEGG R05599

Genes: Halhy_0012, Halhy_1364, MetaCyc_GI21_609_MONOMER, MetaCyc_GI21_5050_MONOMER, MetaCyc_GI21_5697_MONOMER, MetaCyc_GI21_469_MONOMER, MetaCyc_GI21_2444_MONOMER, MetaCyc_GI21_4161_MONOMER